Lipoic acid metabolism in Mycoplasma hyopneumoniae (strain 168)
Subsystem of Path2Models BMID000000142111, a genome-scale metabolic model of Mycoplasma hyopneumoniae (strain 168). It holds 2 reactions and 2 genes.
The model assigns no subsystems; reactions are grouped by the KEGG pathway of their KEGG reaction, so a group may be only a fragment of its pathway. Arrows are two-way because the pipeline did not curate directions.

reaction | equation | compartment | EC | gene rule | PMID
MNXR60509_i: R07771 | AMP + a [lipoyl-carrier protein] N6-lipoyl-L-lysine <=> lipoyl-AMP(1-) + apoprotein | intracellular | 2.7.7.63 | MHP168_275 or MHP168_324 | -
MNXR8719_i: ATP:lipoate adenylyltransferase | H(+) + lipoate + ATP <=> diphosphate(3-) + lipoyl-AMP(1-) | intracellular | 2.7.7.63 | MHP168_275 or MHP168_324 | -